One subsystem of Roseibacterium-elongatum (paromita98/RECONSTRUCTION-OF-GENOME-SCALE-METABOLIC-MODEL), a genome-scale metabolic model of Roseicyclus elongatus: 5 reactions and 3 genes.

- H+ + NADH + Cyclohexanone ⇌ NAD + Hexalin in the cytosol. cyclohexanol:NAD+ oxidoreductase (EC 1.1.1.90), no gene assigned.
- H+ + O2 + NADPH + Cyclohexanone → H2O + NADP + 2-Oxepanone in the cytosol. Cyclohexanone,NADPH:oxygen oxidoreductase (6-hydroxylating 1,2-lactonizing) (EC 1.14.13.22), no gene assigned.
- NAD + 6-Hydroxyhexanoate ⇌ H+ + NADH + 6-Oxohexanoate in the cytosol. 6-Hydroxyhexanoate:NAD oxidoreductase (EC 1.1.1.258), no gene assigned.
- H2O + NADP + 6-Oxohexanoate ⇌ 2 H+ + NADPH + Adipate in the cytosol. 6-Oxohexanoate:NADP oxidoreductase (EC 1.2.1.63), encoded by NZ_CP004372_1_2198519_2197092 or NZ_CP004372_1_561563_560139 or NZ_CP004372_1_776110_774680.
- H+ + O2 + NADPH + 2-Hydroxycyclohexan-1-one → H2O + NADP + 1-Oxa-2-oxo-3-hydroxycycloheptane in the cytosol. rxn04472 (EC 1.14.13.22), no gene assigned.

Genes: NZ_CP004372_1_2198519_2197092, NZ_CP004372_1_561563_560139, NZ_CP004372_1_776110_774680

Subsystem: cyclohexanol degradation